One subsystem of AGORA2 Enterococcus faecium E6012, a genome-scale metabolic model of Enterococcus faecium E6012, version 2.01: 5 reactions and 9 genes.

1. 3-Hydroxy-L-Tyrosine Carboxy-Lyase, EC 4.1.1.28
   L-dopa + H+ -> CO2 + Dopamine  (cytosol)
   Genes: 1138935.3.1735.peg or 1138935.3.1801.peg

2. prephenate dehydrogenase, EC 1.3.1.12
   NAD+ + Prephenate -> 3-(4-hydroxyphenyl)pyruvate + CO2 + NADH  (cytosol)
   Genes: 1138935.3.870_15.peg

3. Tyrosine Transaminase, EC 2.6.1.1, 2.6.1.5, 2.6.1.57, 2.6.1.9
   2-Oxoglutarate + L-tyrosine <-> 3-(4-hydroxyphenyl)pyruvate + L-glutamate  (cytosol)
   Genes: 1138935.3.15_18.peg or 1138935.3.2155_21.peg or 1138935.3.498_21.peg or 1138935.3.652_21.peg or 1138935.3.88_21.peg

4. PrephenateNADP+ oxidoreductase(decarboxylating), EC 1.3.1.13
   NADP+ + Prephenate -> 3-(4-hydroxyphenyl)pyruvate + CO2 + NADPH  (cytosol)
   Genes: OMA_RS11885

5. L-Tyrosine Carboxy-Lyase, EC 4.1.1.25, 4.1.1.28
   H+ + L-tyrosine -> CO2 + Tyramine  (cytosol)
   Genes: 1138935.3.1735.peg or 1138935.3.1801.peg

Genes: 1138935.3.1735.peg, 1138935.3.1801.peg, 1138935.3.870_15.peg, OMA_RS11885, 1138935.3.15_18.peg, 1138935.3.2155_21.peg, 1138935.3.498_21.peg, 1138935.3.652_21.peg, 1138935.3.88_21.peg

Subsystem: Tyrosine metabolism